Cysteine and methionine metabolism in Lactobacillus kullabergensis
Subsystem of Lactobacillus kullabergensis strain Biut2 (Tjmoutinho/Lactobacillus), a genome-scale metabolic model of Lactobacillus kullabergensis. It holds 4 reactions and 5 genes.
The model file names no subsystems; reactions are grouped by the subsystem or pathway that their identifiers have in BiGG, VMH, KEGG or MetaCyc, so a group may be only a fragment of its pathway.

1. Methylthioadenosine methylthioribohydrolase (rxn01021_c), EC 3.2.2.16, 3.2.2.9
   H2O + 5-Methylthioadenosine <-> Adenine + 5-Methylthio-D-ribose  (cytosol)
   Genes: 1218493_._3_._peg_._938 and 1218493_._3_._peg_._938

2. S-Adenosyl-L-homocysteine homocysteinylribohydrolase (rxn00143_c), EC 3.2.2.9
   H2O + S-Adenosyl-homocysteine <-> Adenine + S-Ribosylhomocysteine  (cytosol)
   Genes: 1218493_._3_._peg_._938 and 1218493_._3_._peg_._938

3. ATP:L-methionine S-adenosyltransferase (rxn00126_c), EC 2.5.1.6
   H2O + ATP + L-Methionine -> Phosphate + PPi + S-Adenosyl-L-methionine + H+  (cytosol)
   Genes: 1218493_._3_._peg_._1374

4. 3-Mercaptolactate:NAD+ oxidoreductase (rxn02228_c), EC 1.1.1.27
   NAD + 3-Mercaptolactate <-> NADH + H+ + Mercaptopyruvate  (cytosol)
   Genes: 1218493_._3_._peg_._1114 or 1218493_._3_._peg_._1553 or 1218493_._3_._peg_._348